Lactobacillus amylovorus DSM 20531 (Tjmoutinho/Lactobacillus): Galactose metabolism
Organism: Lactobacillus amylovorus DSM 20531
8 reactions and 9 genes.
The model file names no subsystems; reactions are grouped by the subsystem or pathway that their identifiers have in BiGG, VMH, KEGG or MetaCyc, so a group may be only a fragment of its pathway.

reaction | equation | compartment | EC | gene rule | PMID
rxn02316_c: UTP:D-Tagatose 6-phosphate 1-phosphotransferase | UTP + D-Tagatose 6-phosphate ⇌ UDP + H+ + D-Tagatose 1,6-biphosphate | cytosol | 2.7.1.11 | 1423723_._10_._peg_._1046 or 1423723_._10_._peg_._1047 | -
rxn02315_c: CTP:D-Tagatose 6-phosphate 1-phosphotransferase | CTP + D-Tagatose 6-phosphate ⇌ H+ + CDP + D-Tagatose 1,6-biphosphate | cytosol | 2.7.1.11 | 1423723_._10_._peg_._1046 or 1423723_._10_._peg_._1047 | -
rxn02314_c: ATP:D-tagatose-6-phosphate 1-phosphotransferase | ATP + D-Tagatose 6-phosphate ⇌ ADP + H+ + D-Tagatose 1,6-biphosphate | cytosol | 2.7.1.11, 2.7.1.144, 2.7.1.56 | 1423723_._10_._peg_._1396 or 1423723_._10_._peg_._74 or (1423723_._10_._peg_._1046 or 1423723_._10_._peg_._1047) or 1423723_._10_._peg_._1224 | -
rxn02317_c: ITP:D-Tagatose 6-phosphate 1-phosphotransferase | ITP + D-Tagatose 6-phosphate ⇌ H+ + IDP + D-Tagatose 1,6-biphosphate | cytosol | 2.7.1.11 | 1423723_._10_._peg_._1046 or 1423723_._10_._peg_._1047 | -
rxn00214_c: UDPglucose 4-epimerase | UDP-glucose ⇌ UDP-galactose | cytosol | 5.1.3.2 | 1423723_._10_._peg_._1236 | -
rxn00355_c: UTP:alpha-D-galactose-1-phosphate uridylyltransferase | UTP + D-Galactose 1-phosphate ⇌ PPi + UDP-galactose | cytosol | 2.7.7.10 | 1423723_._10_._peg_._1223 or 1423723_._10_._peg_._533 | -
rxn00575_c: sucrose glucohydrolase | H2O + Sucrose → D-Glucose + D-Fructose | cytosol | 3.2.1.10, 3.2.1.20, 3.2.1.48 | 1423723_._10_._peg_._1115 | -
rxn00808_c: ATP:D-galactose 1-phosphotransferase | ATP + Galactose ⇌ ADP + H+ + D-Galactose 1-phosphate | cytosol | 2.7.1.6 | 1423723_._10_._peg_._1224 | -